methyl-coenzyme M oxidation to CO2 in an organism or community that the file does not name
Subsystem of MethanosarcinaMazei.mdl (vicru93/Community-scale-metabolic-modelling-in-AD), a genome-scale metabolic model of an organism or community that the file does not name. It holds 3 reactions and 6 genes.
The model file names no subsystems; reactions are grouped by the subsystem or pathway that their identifiers have in BiGG, VMH, KEGG or MetaCyc, so a group may be only a fragment of its pathway.

1. FTRMBARK-RXN, EC 2.3.1.-
   5-formyl-H4SPT + Methanofurans → H+ + tetrahydrosarcinapterin + Formyl-methanofurans  (cytosol)
   Genes: Methanosarcina_Mazei_REF.CDS.4174 and Methanosarcina_Mazei_REF.CDS.4174_mRNA
   MetaNetX MNXR140058

2. MERMBARK-RXN, EC 1.5.98.-, 1.5.99.-
   H+ + 1-[4-({(1R)-1-[(6S,7S)-2-amino-5,7-dimethyl-4-oxo-3,4,5,6,7,8-hexahydropteridin-6-yl]ethyl}amino)phenyl]-5-O-[5-O-({[(2S)-4-carboxylato-1-{[(1S)-1,3-dicarboxylatopropyl]amino}-1-oxobutan-2-yl]oxy}phosphinato)-alpha-DD-ribofuranosyl]-1-deoxy-D-ribitol + Oxidized-Factor-F420 ⇌ 5,10-Methylene-H4SPT + Reduced-Factor-F420  (cytosol)
   Genes: Methanosarcina_Mazei_REF.CDS.844_mRNA and Methanosarcina_Mazei_REF.CDS.844
   MetaNetX MNXR140115

3. MTDMBARK-RXN, EC 1.5.99.-
   2 H+ + 5,10-Methylene-H4SPT + Oxidized-Factor-F420 ⇌ methenyl-tetrahydrosarcinapterin + Reduced-Factor-F420  (cytosol)
   Genes: Methanosarcina_Mazei_REF.CDS.232_mRNA and Methanosarcina_Mazei_REF.CDS.232
   MetaNetX MNXR140121